Folate biosynthesis in Streptococcus sp. HSISB1
Subsystem of 1316409.3 (emmamglass/PATHGENN), a genome-scale metabolic model of Streptococcus sp. HSISB1. It holds 14 reactions and 11 genes.
The model file names no subsystems; reactions are grouped by the subsystem or pathway that their identifiers have in BiGG, VMH, KEGG or MetaCyc, so a group may be only a fragment of its pathway.
Identifiers like sif:Sinf_1064 are KEGG genes, often of other species, which seem to stand in for this genome's matching genes.

1. Dihydroneopterin Aldolase, EC 4.1.2.25
   Dihydroneopterin ⇌ Glycolaldehyde + 6-hydroxymethyl dihydropterin  (cytosol)
   Genes: sif:Sinf_1064

2. 2-Amino-4-hydroxy-6-hydroxymethyl-7,8-dihydropteridine:4-, EC 2.5.1.15
   6-hydroxymethyl dihydropterin + ABEE ⇌ H2O + Dihydropteroate  (cytosol)
   Genes: sif:Sinf_1065

3. 7,8-dihydrofolate synthetase, EC 6.3.2.12, 6.3.2.17
   ATP + L-Glutamate + Dihydropteroate → ADP + Phosphate + H+ + Dihydrofolate  (cytosol)
   Genes: slu:KE3_1232 or sif:Sinf_1067

4. 2-amino-4-hydroxy-6-hydroxymethyldihydropteridine diphosphokinase, EC 2.7.6.3
   ATP + 6-hydroxymethyl dihydropterin ⇌ AMP + 2 H+ + 2-Amino-4-hydroxy-6-hydroxymethyl-7-8-dihydropteridinediphosphate  (cytosol)
   Genes: sif:Sinf_1063

5. (2-amino-4-hydroxy-7,8-dihydropteridin-6-yl)methyl-diphosphate:4-aminobenzoate 2-amino-4-hydroxydihydropteridine-6-methenyltransferase, EC 2.5.1.15
   ABEE + 2-Amino-4-hydroxy-6-hydroxymethyl-7-8-dihydropteridinediphosphate → Dihydropteroate + PPi  (cytosol)
   Genes: sif:Sinf_1065

6. 7-carboxy-7-carbaguanine:ammonia ligase (ADP-forming), EC 6.3.4.20
   2-amino-4-oxo-4,7-dihydro-3H-pyrrolo[2,3-d]pyrimidine-5-carboxylate + ATP + NH3 → 7-Cyano-7-deazaguanine + H2O + ADP + Phosphate + H+  (cytosol)
   Genes: stb:SGPB_1203

7. Aminodeoxychorismate Synthase, EC 2.6.1.85
   Chorismate + L-Glutamine ⇌ ADC + L-Glutamate  (cytosol)
   Genes: sgg:SGGBAA2069_c12290 or sga:GALLO_1238

8. Aminodeoxychorismate Lyase, EC 4.1.3.38
   ADC → Pyruvate + H+ + ABEE  (cytosol)
   Genes: sgg:SGGBAA2069_c12290 or sga:GALLO_1238

9. Gtp 8,9-Hydrolase, EC 3.5.4.16
   H2O + GTP → Formamidopyrimidine nucleoside triphosphate + H+  (cytosol)
   Genes: fva:FV113G1_34140 or sga:GALLO_1232

10. Formamidopyrimidine Nucleoside Triphosphate Amidohydrolase, EC 3.5.4.16
   H2O + Formamidopyrimidine nucleoside triphosphate ⇌ 2,5-Diaminopyrimidine nucleoside triphosphate + Formate + H+  (cytosol)
   Genes: fva:FV113G1_34140 or sga:GALLO_1232

11. 2,5-Diaminopyrimidine Nucleoside Triphosphate Mutase, EC 3.5.4.16
   2,5-Diaminopyrimidine nucleoside triphosphate ⇌ 2,5-Diamino-6-(5'-triphosphoryl-3',4'-trihydroxy-2'-oxopentyl)- amino-4-oxopyrimidine  (cytosol)
   Genes: fva:FV113G1_34140 or sga:GALLO_1232

12. 2-Amino-4-Hydroxy-6-(Erythro-1,2,3-Trihydroxypropyl) Dihydropteridine Triphosphate Hydrolase, EC 3.5.4.16
   2,5-Diamino-6-(5'-triphosphoryl-3',4'-trihydroxy-2'-oxopentyl)- amino-4-oxopyrimidine → 7,8-Dihydroneopterin 3'-triphosphate + H2O  (cytosol)
   Genes: fva:FV113G1_34140 or sga:GALLO_1232

13. 2-Amino-4-Hydroxy-6-(Erythro-1,2,3-Trihydroxypropyl) Dihydropteridine Triphosphate Lyase, EC 4.2.3.12
   7,8-Dihydroneopterin 3'-triphosphate ⇌ Triphosphate + 6-Pyruvoyltetrahydropterin  (cytosol)
   Genes: smn:SMA_1230

14. 7,8-Dihydroneopterin 3'-Triphosphate Acetaldehyde-Lyase (6-Carboxy-5,6,7,8-Tetrahydropterin And Triphosphate-Forming), EC 4.1.2.50
   H2O + 7,8-Dihydroneopterin 3'-triphosphate ⇌ 2-amino-4-oxo-3,4,5,6,7,8-hexahydropteridine-6-carboxylate + H+ + Acetaldehyde + Triphosphate  (cytosol)
   Genes: smn:SMA_1230